Cardiolipin Biosynthesis CL(20:2(11Z,14Z)/20:3(11Z,14Z,17Z)/22:6(4Z,7Z,10Z,13Z,16Z,19Z)/20:5(5Z,8Z,11Z,14Z,17Z)) (SMP0332974, PW338674)

Organism: Mus musculus
Category: Metabolite Pathway / Metabolic
Propagated by homology from PW250346

Summary
Cardiolipin (CL) is an important component of the inner mitochondrial membrane where it constitutes about 20% of the total lipid composition. It is essential for the optimal function of numerous enzymes that are involved in mitochondrial energy metabolism (Wikipedia). Cardiolipin biosynthesis occurs mainly in the mitochondria, but there also exists an alternative synthesis route for CDP-diacylglycerol that takes place in the endoplasmic reticulum. This second route may supplement this pathway. All membrane-localized enzymes are coloured dark green in the image. First, dihydroxyacetone phosphate (or glycerone phosphate) from glycolysis is used by the cytosolic enzyme glycerol-3-phosphate dehydrogenase [NAD(+)] to synthesize sn-glycerol 3-phosphate. Second, the mitochondrial outer membrane enzyme glycerol-3-phosphate acyltransferase esterifies an acyl-group to the sn-1 position of sn-glycerol 3-phosphate to form 1-acyl-sn-glycerol 3-phosphate (lysophosphatidic acid or LPA). Third, the enzyme 1-acyl-sn-glycerol-3-phosphate acyltransferase converts LPA into phosphatidic acid (PA or 1,2-diacyl-sn-glycerol 3-phosphate) by esterifying an acyl-group to the sn-2 position of the glycerol backbone. PA is then transferred to the inner mitochondrial membrane to continue cardiolipin synthesis. Fourth, magnesium-dependent phosphatidate cytidylyltransferase catalyzes the conversion of PA into CDP-diacylglycerol. Fifth, CDP-diacylglycerol--glycerol-3-phosphate 3-phosphatidyltransferase synthesizes phosphatidylglycerophosphate (PGP). Sixth, phosphatidylglycerophosphatase and protein-tyrosine phosphatase dephosphorylates PGP to form phosphatidylglycerol (PG). Last, cardiolipin synthase catalyzes the synthesis of cardiolipin by transferring a phosphatidyl group from a second CDP-diacylglycerol to PG. It requires a divalent metal cation cofactor.

Reactions among these elements
1. Dihydroxyacetone phosphate + NADH => Glycerol 3-phosphate + NAD; catalyst: Glycerol-3-phosphate dehydrogenase [NAD(+)], cytoplasmic (Gpd1)
2. Eicosadienoyl-CoA + Glycerol 3-phosphate => Coenzyme A + LysoPA(20:2(11Z,14Z)/0:0); catalyst: Glycerol-3-phosphate acyltransferase (Gpam)

Proteins
Glycerol-3-phosphate dehydrogenase [NAD(+)], cytoplasmic (Gpd1, P13707); Glycerol-3-phosphate dehydrogenase [NAD(+)], cytoplasmic (Gpd1, Q5DTS5); 1-Acyl-sn-glycerol-3-phosphate acyltransferase epsilon (Agpat5, Q9D1E8); 1-acyl-sn-glycerol-3-phosphate acyltransferase epsilon (Agpat5, Q8CGN6); Phosphatidate cytidylyltransferase 2 (Cds2, Q99L43); Phosphatidate cytidylyltransferase 2 (Cds2, Q6NSU1); CDP-diacylglycerol--glycerol-3-phosphate 3-phosphatidyltransferase, mitochondrial (Pgs1, Q8BHF7); CDP-diacylglycerol--glycerol-3-phosphate 3-phosphatidyltransferase, mitochondrial (Pgs1, Q8R4R7); Phosphatidylglycerophosphatase and protein-tyrosine phosphatase 1 (Ptpmt1, Q66GT5); Phosphatidylglycerophosphatase and protein-tyrosine phosphatase 1 (Ptpmt1, Q9D622); Glycerol-3-phosphate acyltransferase; Cardiolipin synthase

Genes in the diagram
Gpam, Crls1

Metabolites
Coenzyme A; Cytidine monophosphate; Cytidine triphosphate; Dihydroxyacetone phosphate; Eicosadienoyl-CoA; Eicosatrienoyl-CoA; Glycerol 3-phosphate; Hydrogen Ion; LysoPA(20:2(11Z,14Z)/0:0); NAD; NADH; PG(16:0/16:0); Phosphate; Pyrophosphate; Water

References
PMID 3027100, PMID 3755721, PMID 3015943, PMID 1721057, PMID 16682971, PMID 16141072